One subsystem of 1100700.0 (lanl/friendlyNets), a genome-scale metabolic model of Limnohabitans sp. 2KL-3: 3 reactions and 8 genes.
The model file names no subsystems; reactions are grouped by the subsystem or pathway that their identifiers have in BiGG, VMH, KEGG or MetaCyc, so a group may be only a fragment of its pathway.

1. ATP:glycerol 3-phosphotransferase, EC 2.7.1.30
   ATP + Glycerol => ADP + H+ + Glycerol-3-phosphate  (cytosol)
   Genes: WP_089963512.1

2. Glycerol:NAD+ oxidoreductase, EC 1.1.1.-, 1.1.1.1, 1.1.1.21
   NAD + Glycerol <=> NADH + H+ + D-Glyceraldehyde  (cytosol)
   Genes: WP_089953017.1 or WP_089957736.1 or WP_089954238.1

3. D-Glyceraldehyde:NAD+ oxidoreductase, EC 1.2.1.3
   H2O + NAD + D-Glyceraldehyde => NADH + 2 H+ + Glycerate  (cytosol)
   Genes: WP_089960937.1 or WP_089952031.1 or WP_089953079.1 or WP_089953967.1

Genes: WP_089963512.1, WP_089953017.1, WP_089957736.1, WP_089954238.1, WP_089960937.1, WP_089952031.1, WP_089953079.1, WP_089953967.1

Subsystem: Glycerolipid metabolism